Cardiolipin Biosynthesis CL(14:0/20:5(5Z,8Z,11Z,14Z,17Z)/22:6(4Z,7Z,10Z,13Z,16Z,19Z)/20:4(5Z,8Z,11Z,14Z)) (SMP0632696)

Organism: Rattus norvegicus
Category: Metabolite Pathway / Metabolic

Summary
Cardiolipin (CL) is an important component of the inner mitochondrial membrane where it constitutes about 20% of the total lipid composition. It is essential for the optimal function of numerous enzymes that are involved in mitochondrial energy metabolism (Wikipedia). Cardiolipin biosynthesis occurs mainly in the mitochondria, but there also exists an alternative synthesis route for CDP-diacylglycerol that takes place in the endoplasmic reticulum. This second route may supplement this pathway. All membrane-localized enzymes are coloured dark green in the image. First, dihydroxyacetone phosphate (or glycerone phosphate) from glycolysis is used by the cytosolic enzyme glycerol-3-phosphate dehydrogenase [NAD(+)] to synthesize sn-glycerol 3-phosphate. Second, the mitochondrial outer membrane enzyme glycerol-3-phosphate acyltransferase esterifies an acyl-group to the sn-1 position of sn-glycerol 3-phosphate to form 1-acyl-sn-glycerol 3-phosphate (lysophosphatidic acid or LPA). Third, the enzyme 1-acyl-sn-glycerol-3-phosphate acyltransferase converts LPA into phosphatidic acid (PA or 1,2-diacyl-sn-glycerol 3-phosphate) by esterifying an acyl-group to the sn-2 position of the glycerol backbone. PA is then transferred to the inner mitochondrial membrane to continue cardiolipin synthesis. Fourth, magnesium-dependent phosphatidate cytidylyltransferase catalyzes the conversion of PA into CDP-diacylglycerol. Fifth, CDP-diacylglycerol--glycerol-3-phosphate 3-phosphatidyltransferase synthesizes phosphatidylglycerophosphate (PGP). Sixth, phosphatidylglycerophosphatase and protein-tyrosine phosphatase dephosphorylates PGP to form phosphatidylglycerol (PG). Last, cardiolipin synthase catalyzes the synthesis of cardiolipin by transferring a phosphatidyl group from a second CDP-diacylglycerol to PG. It requires a divalent metal cation cofactor.

References
PMID 15057822, PMID 22673903, PMID 15489334, PMID 15632090